GCA_013009555.1 (dienerlab/2026_strain_course): EXC-STARCH-N27
Organism: an organism or community that the file does not name
17 reactions and 9 genes.

reaction | equation | compartment | EC | gene rule | PMID
rxn00062_c0: ATP phosphohydrolase (protein-secreting) | H2O + ATP => H+ + Phosphate + ADP | cytosol | 7.1.2.2 | CP046176_1_1831 or CP046176_1_2532 or CP046176_1_2521 or CP046176_1_3762 | -
rxn09952_c0: alpha-amylase | Starch <=> Dextrin | cytosol | 3.2.1.1 | CP046176_1_201 | -
rxn90033_c0: beta-amylase (exo, acting on 4 maltose residues at non-reducing end) | 4 H2O + starch (n=27, 3xalpha1-6, 23xalpha1-4)-e0 => 4 Maltose + starch (n=19, 3xalpha1-6, 15xalpha1-4)-e0 | extracellular space | 3.2.1.2 | - | -
rxn05170_c0: Maltose-ABC transport | H2O [cytosol] + ATP [cytosol] + Maltose [extracellular space] => H+ [cytosol] + Maltose [cytosol] + Phosphate [cytosol] + ADP [cytosol] | several | 3.6.3.18, 3.6.3.19, 3.A.1.1.- | CP046176_1_2521 | -
rxn90044_c0: Pullulanase (exo, acting on n19-Starch with 3 alpha1-4 bonds) | 3 H2O + starch (n=19, 3xalpha1-6, 15xalpha1-4)-e0 => 2 D-Glucose + Maltohexaose-e0 + Maltoundecaose-e0 | extracellular space | 3.2.1.41 | CP046176_1_2080 | -
rxn90037_c0: alpha or beta glcosidase (acting on maltoundecaose) | 5 H2O + Maltoundecaose-e0 => D-Glucose + 5 Maltose | extracellular space | 3.2.1.1 | CP046176_1_201 | -
rxn90040_c0: gamma-amylase (exo, acting on Maltoundecaose) | 10 H2O + Maltoundecaose-e0 => 11 D-Glucose | extracellular space | 3.2.1.3 | CP046176_1_211 or CP046176_1_3847 or CP046176_1_3991 | -
rxn90036_c0: alpha or beta glcosidase (acting on maltohexose) | 2 H2O + Maltohexaose-e0 => 3 Maltose | extracellular space | 3.2.1.1 | CP046176_1_201 | -
rxn90042_c0: gamma-amylase (exo, acting on Maltohexaose) | 5 H2O + Maltohexaose-e0 => 6 D-Glucose | extracellular space | 3.2.1.3 | CP046176_1_211 or CP046176_1_3847 or CP046176_1_3991 | -
rxn90045_c0: gamma-amylase (exo, acting on n=19 starch) | 18 H2O + starch (n=19, 3xalpha1-6, 15xalpha1-4)-e0 => 19 D-Glucose | extracellular space | 3.2.1.3 | CP046176_1_211 or CP046176_1_3847 or CP046176_1_3991 | -
rxn90038_c0: gamma-amylase (exo, acting on n=27 starch) | 26 H2O + starch (n=27, 3xalpha1-6, 23xalpha1-4)-e0 => 27 D-Glucose | extracellular space | 3.2.1.3 | CP046176_1_211 or CP046176_1_3847 or CP046176_1_3991 | -
rxn90043_c0: Pullulanase (exo, acting on n27-Starch with 3 alpha1-4 bonds) | 3 H2O + starch (n=27, 3xalpha1-6, 23xalpha1-4)-e0 => 2 Amylotriose + Maltotridecaose-e0 + Maltooctaose-e0 | extracellular space | 3.2.1.41 | CP046176_1_2080 | -
rxn05608_c0: ATP phosphohydrolase (disaccharide-importing) | H2O [cytosol] + ATP [cytosol] + Amylotriose [extracellular space] => H+ [cytosol] + Phosphate [cytosol] + ADP [cytosol] + Amylotriose [cytosol] | several | 7.5.2.1 | CP046176_1_2521 | -
rxn90035_c0: alpha or beta glcosidase (acting on maltooctaose) | 3 H2O + Maltooctaose-e0 => 4 Maltose | extracellular space | 3.2.1.1 | CP046176_1_201 | -
rxn90041_c0: gamma-amylase (exo, acting on Maltooctaose) | 7 H2O + Maltooctaose-e0 => 8 D-Glucose | extracellular space | 3.2.1.3 | CP046176_1_211 or CP046176_1_3847 or CP046176_1_3991 | -
rxn90034_c0: alpha or beta glcosidase (acting on maltotridecaose) | 6 H2O + Maltotridecaose-e0 => D-Glucose + 6 Maltose | extracellular space | 3.2.1.1 | CP046176_1_201 | -
rxn90039_c0: gamma-amylase (exo, acting on maltotridecaose) | 12 H2O + Maltotridecaose-e0 => 13 D-Glucose | extracellular space | 3.2.1.3 | CP046176_1_211 or CP046176_1_3847 or CP046176_1_3991 | -

Genes: CP046176_1_1831, CP046176_1_2532, CP046176_1_2521, CP046176_1_3762, CP046176_1_201, CP046176_1_211, CP046176_1_3847, CP046176_1_3991, CP046176_1_2080